Results_151006_Aerobic_0.25_iMM904_NADcorrected_1127_FTHFLm_g_m_n_c (tlawrence3/Tasmanian-Devil): Transport, extracellular
Organism: Saccharomyces cerevisiae S288C
79 reactions and 35 genes.
The model file names no subsystems; reactions are grouped by the subsystem or pathway that their identifiers have in BiGG, VMH, KEGG or MetaCyc, so a group may be only a fragment of its pathway.

- 2_Hydroxybutyrate [extracellular space] ⇌ 2_Hydroxybutyrate [cytosol]. 2 hydroxybutyrate cotransport with proton, no gene assigned.
- 2 methylbutyl acetate [cytosol] → 2 methylbutyl acetate [extracellular space]. 2 methylbutyl transport  extracellular, no gene assigned.
- 2_methylbutyraldehyde [cytosol] ⇌ 2_methylbutyraldehyde [extracellular space]. 2 Methylbutanal transport  extracellular, no gene assigned.
- 2 methyl 1 butanol [cytosol] ⇌ 2 methyl 1 butanol [extracellular space]. 2 methyl 1 butanol transport  extracellular, no gene assigned.
- 2_methylpropanal [cytosol] ⇌ 2_methylpropanal [extracellular space]. 2 methylpropanal transport  extracellular, no gene assigned.
- 2_phenylethanol [extracellular space] ⇌ 2_phenylethanol [cytosol]. 2 phenylethanol reversible transport, no gene assigned.
- 3 Carboxy 3 hydroxy 4 methylpentanoate [cytosol] ⇌ 3 Carboxy 3 hydroxy 4 methylpentanoate [extracellular space]. 2 Isopropylmalate transport  diffusion, no gene assigned.
- 3_Methylbutanal [cytosol] ⇌ 3_Methylbutanal [extracellular space]. 3 methylbutanal transport  extracellular, no gene assigned.
- S 3 Methyl 2 oxopentanoate [extracellular space] ⇌ S 3 Methyl 2 oxopentanoate [cytosol]. 3mop reversible trasport, no gene assigned.
- L_Arabinitol [extracellular space] ⇌ L_Arabinitol [cytosol]. L arabinitol transport via passive diffusion, no gene assigned.
- 4_Aminobutanoate [extracellular space] ⇌ 4_Aminobutanoate [cytosol]. 4 aminobutyrate reversible transport in via proton symport, encoded by PUT4 or UGA4.
- Acetaldehyde [extracellular space] ⇌ Acetaldehyde [cytosol]. Acetaldehyde reversible transport, no gene assigned.
- Acetic_ester [cytosol] → Acetic_ester [extracellular space]. Acetic ester transport  extracellular, no gene assigned.
- Acetate [extracellular space] ⇌ Acetate [cytosol]. Acetate transporter, encoded by ADY2.
- L_Alanine [extracellular space] ⇌ L_Alanine [cytosol]. L alanine reversible transport via proton symport, encoded by GAP1 or DIP5 or AGP1 or TAT2 or PUT4.
- L_Arabinose [extracellular space] ⇌ L_Arabinose [cytosol]. L arabinoase extracellular transport, no gene assigned.
- L_Arginine [extracellular space] ⇌ L_Arginine [cytosol]. L arganine reversible transport via proton symport, encoded by GAP1 or CAN1 or ALP1.
- Citrate [extracellular space] ⇌ Citrate [cytosol]. Citrate reversible transport via symport, no gene assigned.
- CO2 [extracellular space] ⇌ CO2 [cytosol]. CO2 transporter via diffusion, no gene assigned.
- L_Cysteine [extracellular space] ⇌ L_Cysteine [cytosol]. L cysteine reversible transport via proton symport, encoded by GAP1 or GNP1 or BAP2 or BAP3 or TAT1 or TAT2.
- Deoxyadenosine [extracellular space] → Deoxyadenosine [cytosol]. Deoxyadenosine transport in via proton symport, no gene assigned.
- Deoxycytidine [extracellular space] → Deoxycytidine [cytosol]. Deoxycytidine transport in via proton symport, no gene assigned.
- Deoxyguanosine [extracellular space] → Deoxyguanosine [cytosol]. Deoxyguanosine transport in via proton symport, no gene assigned.
- Deoxyinosine [extracellular space] → Deoxyinosine [cytosol]. Deoxyinosine transport in via proton symport, no gene assigned.
- dTTP [extracellular space] ⇌ dTMP [cytosol]. DTTP reversible uniport, no gene assigned.
- Deoxyuridine [extracellular space] → Deoxyuridine [cytosol]. Deoxyuridine transport in via proton symport, no gene assigned.
- D_Lactate [extracellular space] ⇌ D_Lactate [cytosol]. D lactate transport via proton symport, encoded by JEN1.
- Ergosterol [extracellular space] ⇌ Ergosterol [cytosol]. Ergosterol reversible transport, encoded by PDR11 or AUS1.
- Ethanolamine [extracellular space] ⇌ Ethanolamine [cytosol]. Ethanolamine transport via diffusion  extracellular, no gene assigned.
- Ethanol [extracellular space] ⇌ Ethanol [cytosol]. Ethanol reversible transport, no gene assigned.
- Formate [extracellular space] ⇌ Formate [cytosol]. Formate transport via diffusion, no gene assigned.
- D_Fructose [extracellular space] → D_Fructose [cytosol]. D fructose transport in via proton symport, encoded by HXT1 or HXT10 or HXT11 or HXT13 or HXT15 or HXT16 or HXT17 or HXT2 or HXT3 or HXT4 or HXT5 or HXT6 or HXT7 or HXT8 or HXT9.
- D Glucosamine 6 phosphate [extracellular space] ⇌ D Glucosamine 6 phosphate [cytosol]. D glucosamine 6 phosphate reversible uniport, no gene assigned.
- Glycolaldehyde [extracellular space] ⇌ Glycolaldehyde [cytosol]. Glycoaldehydye reversible transport, no gene assigned.
- D_Glucose [extracellular space] → D_Glucose [cytosol]. Glucose transport  uniport, encoded by HXT4 or GAL2 or HXT11 or STL1 or HXT1 or HXT13 or HXT15 or HXT16 or HXT10 or HXT17 or HXT2 or HXT3 or HXT5 or HXT6 or HXT7 or HXT8 or HXT9.
- Glyoxylate [cytosol] ⇌ Glyoxylate [extracellular space]. Glyoxylate transport, no gene assigned.
- Glycerol [cytosol] ⇌ Glycerol [extracellular space]. Glycerol transport via channel, encoded by FPS1.
- Glycine [extracellular space] ⇌ Glycine [cytosol]. Glycine reversible transport via proton symport, encoded by GAP1 or TAT2 or DIP5 or PUT4.
- Guanosine [extracellular space] → Guanosine [cytosol]. Guanosine transport in via proton symport, no gene assigned.
- Oxidized_glutathione [extracellular space] → Oxidized_glutathione [cytosol]. Oxidized glutathione irreversible uniport, no gene assigned.
- Hexadecanoate n C160 [extracellular space] → Hexadecanoate n C160 [cytosol]. Hexadecanoate  n C160  transport in via uniport, no gene assigned.
- Hexadecenoate n C161 [extracellular space] → Hexadecenoate n C161 [cytosol]. Hexadecenoate  n C161  transport in via uniport, no gene assigned.
- Hypoxanthine [extracellular space] ⇌ Hypoxanthine [cytosol]. Hypoxanthine reversible transport via proton symport, no gene assigned.
- isoamyl_acetate [cytosol] → isoamyl_acetate [extracellular space]. Isoamyl acetate transport  extracellular, no gene assigned.
- Isoamyl_alcohol [cytosol] ⇌ Isoamyl_alcohol [extracellular space]. Isoamyl alcohol transport  extracellular, no gene assigned.
- isobutyl_acetate [cytosol] → isobutyl_acetate [extracellular space]. Isobutyl acetate transport  extracellular, no gene assigned.
- isobutyl_alcohol [cytosol] ⇌ isobutyl_alcohol [extracellular space]. Isobutyl alcohol transport  extracellular, no gene assigned.
- Indole 3 ethanol [cytosol] ⇌ Indole 3 ethanol [extracellular space]. Tryptophol transport  extracellular, no gene assigned.
- L_Lysine [extracellular space] ⇌ L_Lysine [cytosol]. L lysine reversible transport via proton symport, encoded by LYP1 or GAP1.
- L_Lactate [extracellular space] ⇌ L_Lactate [cytosol]. L lactate reversible transport via proton symport, encoded by JEN1.
- D_Mannose [extracellular space] → D_Mannose [cytosol]. D mannose transport in via proton symport, encoded by HXT1 or HXT10 or HXT11 or HXT13 or HXT15 or HXT16 or HXT17 or HXT2 or HXT3 or HXT4 or HXT5 or HXT6 or HXT7 or HXT8 or HXT9.
- Melibiose [extracellular space] → Melibiose [cytosol]. Melibiose transport in via symport, no gene assigned.
- Nicotinamide adenine dinucleotide phosphate [cytosol] ⇌ Nicotinamide adenine dinucleotide phosphate [extracellular space]. NADP transporter, no gene assigned.
- NMN [extracellular space] → NMN [cytosol]. Nmntp, no gene assigned.
- Oxaloacetate [cytosol] ⇌ Oxaloacetate [extracellular space]. Oxaloacetate transport (EC 5.3.2.2), no gene assigned.
- octadecanoate n C180 [extracellular space] → octadecanoate n C180 [cytosol]. Octadecanoate  n C180  transport in via uniport, no gene assigned.
- octadecenoate n C181 [extracellular space] → octadecenoate n C181 [cytosol]. Octadecenoate  n C181  transport in via uniport, no gene assigned.
- octadecadienoate n C182 [extracellular space] → octadecadienoate n C182 [cytosol]. Octadecynoate  n C182  transport in via uniport, no gene assigned.
- Ornithine [extracellular space] ⇌ Ornithine [cytosol]. Orntithine reversible transport in via proton symport, encoded by GAP1 or CAN1.
- Phenylacetaldehyde [cytosol] ⇌ Phenylacetaldehyde [extracellular space]. Phenylacetaldehyde transport  extracellular, no gene assigned.
- Adenosine 3 5 bisphosphate [extracellular space] ⇌ Adenosine 3 5 bisphosphate [cytosol]. PAP reversible uniport, no gene assigned.
- Phenethyl_acetate [cytosol] → Phenethyl_acetate [extracellular space]. Phenethyl acetate transport  extracellular, no gene assigned.
- L_Proline [extracellular space] ⇌ L_Proline [cytosol]. L proline reversible transport via proton symport, encoded by GAP1 or PUT4.
- D_Ribose [extracellular space] → D_Ribose [cytosol]. Ribose transport in via proton symporter, no gene assigned.
- D_Sorbitol [extracellular space] ⇌ D_Sorbitol [cytosol]. D sorbitol transport via passive diffusion, no gene assigned.
- L_Sorbitol [extracellular space] ⇌ L_Sorbitol [cytosol]. L sorbitol transport via passive diffusion, no gene assigned.
- L_Sorbose [extracellular space] ⇌ L_Sorbose [cytosol]. L sorbose reversible transport, no gene assigned.
- Succinate [extracellular space] ⇌ Succinate [cytosol]. Succinate transport via proton symport, no gene assigned.
- Thymine [cytosol] ⇌ Thymine [extracellular space]. Thymine reversible transport via proton antiport, no gene assigned.
- Trehalose [extracellular space] → Trehalose [cytosol]. Trehalose transport in via proton symporter, no gene assigned.
- tetradecanoate n C140 [extracellular space] ⇌ tetradecanoate n C140 [cytosol]. Fatty acid transport, no gene assigned.
- Xanthine [extracellular space] ⇌ Xanthine [cytosol]. Xanthine reversible transport, no gene assigned.
- Xanthosine [extracellular space] → Xanthosine [cytosol]. Xanthosine transport in via proton symport, no gene assigned.
- Xylitol [extracellular space] ⇌ Xylitol [cytosol]. Xylitol transport via passive diffusion, no gene assigned.
- D_Xylose [extracellular space] ⇌ D_Xylose [cytosol]. D xylose reversible transport, no gene assigned.
- 2_Oxoglutarate [cytosol] + L_Malate [extracellular space] ⇌ 2_Oxoglutarate [extracellular space] + L_Malate [cytosol]. Alpha ketoglutaratemalate transporter, no gene assigned.
- 2_Oxoglutarate [extracellular space] ⇌ 2_Oxoglutarate [cytosol]. 2 oxoglutarate reversible transport via symport, no gene assigned.
- Pyruvate [cytosol] → Pyruvate [extracellular space]. Pyruvate exchange  diffusion, no gene assigned.
- Pyruvate [extracellular space] → Pyruvate [cytosol]. Pyruvate transport in via proton symport, encoded by JEN1.